Selenocompound metabolism in Mycobacterium sp. (strain JDM601)
Subsystem of Path2Models BMID000000140594, a genome-scale metabolic model of Mycobacterium sp. (strain JDM601). It holds 11 reactions and 15 genes.
The model assigns no subsystems; reactions are grouped by the KEGG pathway of their KEGG reaction, so a group may be only a fragment of its pathway. Arrows are two-way because the pipeline did not curate directions.

1. Hydrogen selenide:NADP+ oxidoreductase (MNXR15372_i), EC 1.8.1.2, 1.8.1.9
   2 H(+) + 3 H2O + 3 NADP(+) + hydrogen selenide <=> 5 H(+) + selenous acid + 3 NADPH  (intracellular)
   Genes: JDM601_4337

2. R09367 (MNXR61124_i)
   H(+) + selenous acid + 4 glutathione <=> glutathione disulfide(2-) + 3 H2O + selenodiglutathione(2-)  (intracellular)

3. ATP:selenide, water phosphotransferase (MNXR4805_i), EC 2.7.9.3
   H2O + ATP + hydrogen selenide <=> H(+) + selenophosphate + AMP + phosphate  (intracellular)
   Genes: JDM601_0268 or MetaCyc_GHLX_272_MONOMER

4. selenophosphate:L-seryl-tRNASec selenium transferase (MNXR55909_i), EC 2.9.1.1
   H(+) + phosphate + L-selenocysteinyl-tRNA(Sec) <=> selenophosphate + L-seryl-tRNA(Sec)  (intracellular)
   Genes: JDM601_0267 or MetaCyc_GHLX_270_MONOMER

5. L-selenocysteine selenide-lyase (L-alanine-forming) (MNXR57189_i), EC 4.4.1.16
   H(+) + L-alanine zwitterion + an oxidized electron acceptor + hydrogen selenide <=> AH2 + L-selenocysteine zwitterion  (intracellular)
   Genes: JDM601_2251 or MetaCyc_GHLX_4027_MONOMER

6. ATP:selenate adenylyltransferase (MNXR55908_i), EC 2.7.7.4
   2 H(+) + selenic acid + ATP <=> 2 H(+) + diphosphate(3-) + adenosine 5'-phosphoselenate  (intracellular)
   Genes: JDM601_1279 or JDM601_1280 or MetaCyc_GHLX_1296_MONOMER

7. Selenomethionine:tRNAMet ligase (AMP-forming) (MNXR59708_i), EC 6.1.1.10
   diphosphate(3-) + AMP + Sem-tRNA(Met) <=> L-selenomethionine + ATP + tRNA(Met)  (intracellular)
   Genes: JDM601_0963

8. 5-methyltetrahydropteroyltri-L-glutamate:L-selenohomocysteine Se-methyltransferase (MNXR61122_i), EC 2.1.1.13, 2.1.1.14
   5 H(+) + L-selenomethionine + tetrahydropteroyltri-L-glutamate(4-) <=> 5 H(+) + selenohomocysteine + 5-methyltetrahydropteroyltri-L-glutamate(4-)  (intracellular)
   Genes: JDM601_1087 or JDM601_1775 or MetaCyc_GHLX_1104_MONOMER

9. Selenocystathionine L-homocysteine-lyase (deaminating) (MNXR15847_i), EC 4.4.1.8
   2 H(+) + NH4(+) + pyruvate + selenohomocysteine <=> 2 H(+) + L-selenocystathionine + H2O  (intracellular)
   Genes: JDM601_1233

10. Se-methyl-L-selenocysteine methaneselenol-lyase (deaminating; pyruvate-forming) (MNXR61123_i), EC 4.4.1.16
   H2O + Se-methyl-L-selenocysteine zwitterion <=> NH4(+) + pyruvate + methylselenol  (intracellular)
   Genes: JDM601_2251

11. methaneselenol:NADP+ oxidoreductase (MNXR61128_i), EC 1.8.1.9
   2 H2O + 2 NADP(+) + methylselenol <=> 2 H(+) + Methylselenic acid + 2 NADPH  (intracellular)
   Genes: JDM601_4337

Genes: JDM601_4337, JDM601_0268, MetaCyc_GHLX_272_MONOMER, JDM601_0963, JDM601_2251, MetaCyc_GHLX_4027_MONOMER, JDM601_1279, JDM601_1280, MetaCyc_GHLX_1296_MONOMER, JDM601_0267, MetaCyc_GHLX_270_MONOMER, JDM601_1233, JDM601_1087, JDM601_1775, MetaCyc_GHLX_1104_MONOMER